Nucleotide sugar metabolism in Salmonella enterica subsp enterica serovar Newport str CVM 4176
Subsystem of AGORA2 Salmonella enterica subsp enterica serovar Newport str CVM 4176, a genome-scale metabolic model of Salmonella enterica subsp enterica serovar Newport str CVM 4176, version 2.01. It holds 6 reactions and 15 genes.

- D-Glucose 1-phosphate + GTP + proton -> GDP-glucose + Diphosphate in the cytosol. GTP:alpha-D-glucose-1-phosphate guanylyltransferase, encoded by SEEN176_RS40535 or WP_000011576.1.
- CDP-3,6-dideoxy-D-glucose <-> CDP-3,6-dideoxy-D-mannose in the cytosol. CDP-3,6-dideoxy-D-glucose 2-epimerase, encoded by WP_000866685.1 or SEEN176_RS25875.
- ADP + D-Glucose 1-phosphate + proton <-> ADP alpha-D-glucoside(2-) + hydrogenphosphate in the cytosol. ADP:glucose-1-phosphate adenylyltransferase, encoded by WP_001092268.1.
- dTTP + D-Glucose 1-phosphate + proton -> dTDP-glucose(2-) + Diphosphate in the cytosol. Glucose-1-Phosphate Thymidylyltransferase (EC 2.7.7.24), encoded by SEEN176_RS37570 or WP_000857530.1 or SEEN176_RS25890 or WP_000676080.1.
- dTDP-glucose(2-) -> dTDP-4-dehydro-6-deoxy-alpha-D-glucose(2-) + Water in the cytosol. DTDPglucose 4, 6-Dehydratase (EC 4.2.1.46), encoded by WP_000822152.1 or SEEN176_RS25885 or WP_000697840.1 or SEEN176_RS37580.
- ATP + alpha-D-Ribose 5-phosphate <-> ADP + proton + D-Ribose 1,5-bisphosphate in the cytosol. ATP:D-ribose-5-phosphate 1-phosphotransferase, encoded by SEEN176_RS30895 or WP_000068097.1.

Genes: SEEN176_RS40535, WP_000011576.1, WP_000866685.1, SEEN176_RS25875, WP_001092268.1, SEEN176_RS37570, WP_000857530.1, SEEN176_RS25890, WP_000676080.1, SEEN176_RS30895, WP_000068097.1, WP_000822152.1, SEEN176_RS25885, WP_000697840.1, SEEN176_RS37580